# Folate transport and metabolism - Staphylococcus aureus subsp. aureus T0131 (MRSA)
KEGG pathway sut04981
Organism: Staphylococcus aureus subsp. aureus T0131 (MRSA) (Prokaryotes > Bacteria > Bacilli > Staphylococcus)
Projected from a reference pathway through KEGG orthologs, so not all of it need apply to this organism.
Class: Organismal Systems > Digestive system

Genes:
- SAT0131_01644: 5-formyltetrahydrofolate cyclo-ligase [K01934; EC 6.3.3.2]
- SAT0131_01506: Dihydrofolate reductase [K00287; EC 1.5.1.3]
- SAT0131_02275: Serine hydroxymethyltransferase [K00600; EC 2.1.2.1]
- SAT0131_01507: Thymidylate synthase [K00560; EC 2.1.1.45]
